phaeogem Thalassiosira pseudonana: methylerythritol phosphate pathway I
Organism: Thalassiosira pseudonana
9 reactions and 13 genes.

reaction | equation | compartment | EC | gene rule | PMID
2.7.7.60-RXN: CTP: 2-C-Methyl-D-erythritol 4-phosphate cytidylyltransferase | H+ + 2-C-methyl-D-erythritol 4-phosphate + CTP → 4-(cytidine 5'-diphospho)-2-C-methyl-D-erythritol + diphosphate | cytosol | - | THAPSDRAFT_3622 | -
2.7.1.148-RXN: 4-diphosphocytidyl-2c-methyl-d-erythritol kinase | 4-(cytidine 5'-diphospho)-2-C-methyl-D-erythritol + ATP → H+ + 2-phospho-4-(cytidine 5'-diphospho)-2-C-methyl-D-erythritol + ADP | cytosol | - | THAPSDRAFT_31907 | -
RXN0-302: 2-Phospho-4-(cytidine 5'-diphospho)-2-C-methyl-D-erythritol | 2-phospho-4-(cytidine 5'-diphospho)-2-C-methyl-D-erythritol → 2-C-methyl-D-erythritol-2,4-cyclodiphosphate + CMP | cytosol | - | THAPSDRAFT_10102 | -
RXN-15878 | 2-C-methyl-D-erythritol-2,4-cyclodiphosphate + a reduced flavodoxin → (E)-4-hydroxy-3-methylbut-2-en-1-yl diphosphate + an oxidized flavodoxin + H2O + H+ | cytosol | - | THAPSDRAFT_29228 | -
ISPH2-RXN: isopentenyl-diphosphate:NAD(P)+ oxidoreductase | (E)-4-hydroxy-3-methylbut-2-en-1-yl diphosphate + 2 a reduced ferredoxin [iron-sulfur] cluster + 2 H+ → 3-methylbut-3-en-1-yl diphosphate + 2 an oxidized ferredoxin [iron-sulfur] cluster + H2O | cytosol | - | (THAPSDRAFT_270376) or (THAPSDRAFT_21235) | -
IPPISOM-RXN: isopentenyl-dephosphate delta-isomerase-like protein | 3-methylbut-3-en-1-yl diphosphate ⇌ prenyl diphosphate | cytosol | - | (THAPSDRAFT_31266) or (THAPSDRAFT_268488) or (THAPSDRAFT_1533 and THAPSDRAFT_9133) | -
RXN0-884: dimethyallyl diphosphate:NADP+ oxidoreductase | 2 H+ + (E)-4-hydroxy-3-methylbut-2-en-1-yl diphosphate + 2 a reduced ferredoxin [iron-sulfur] cluster → prenyl diphosphate + H2O + 2 an oxidized ferredoxin [iron-sulfur] cluster | cytosol | - | (THAPSDRAFT_270376) or (THAPSDRAFT_21235) | -
DXPREDISOM-RXN: 1-deoxy-D-xylulose 5-phosphate reductoisomerase | 2-C-methyl-D-erythritol 4-phosphate + NADP+ ⇌ 1-deoxy-D-xylulose 5-phosphate + NADPH + H+ | cytosol | - | THAPS_10943 | -
DXS-RXN: 1-Deoxy-D-xylulose-5-phosphate pyruvate-lyase (carboxylating) | H+ + pyruvate + D-glyceraldehyde 3-phosphate → 1-deoxy-D-xylulose 5-phosphate + CO2 | cytosol | - | (THAPSDRAFT_21175) or (THAPS_270312) | -

Genes: THAPSDRAFT_31907, THAPSDRAFT_3622, THAPS_10943, THAPSDRAFT_21175, THAPS_270312, THAPSDRAFT_31266, THAPSDRAFT_268488, THAPSDRAFT_1533, THAPSDRAFT_9133, THAPSDRAFT_270376, THAPSDRAFT_21235, THAPSDRAFT_29228, THAPSDRAFT_10102